Transport in Allofournierella massiliensis
Subsystem of 1650663.0 (lanl/friendlyNets), a genome-scale metabolic model of Allofournierella massiliensis. It holds 103 reactions and 122 genes.
The model file names no subsystems; reactions are grouped by the subsystem or pathway that their identifiers have in BiGG, VMH, KEGG or MetaCyc, so a group may be only a fragment of its pathway.

reaction | equation | compartment | EC | gene rule | PMID
rxn05162_c0: D-galactose transport via ABC system | Galactose [extracellular space] + H2O [cytosol] + ATP [cytosol] => Galactose [cytosol] + ADP [cytosol] + Phosphate [cytosol] + H+ [cytosol] | several | - | WP_058963882.1 or WP_058963879.1 or ACESYO_RS10965 or WP_058963883.1 | -
rxn05614_c0: L-methionine R-oxide transport via ABC system | L-methionine R-oxide [extracellular space] + H2O [cytosol] + ATP [cytosol] => L-methionine R-oxide [cytosol] + ADP [cytosol] + Phosphate [cytosol] + H+ [cytosol] | several | - | ACESYO_RS06315 and WP_058963648.1 | -
rxn10344_c0: Lead (Pb+2) ABC transporter | Pb [cytosol] + H2O [cytosol] + ATP [cytosol] => Pb [extracellular space] + ADP [cytosol] + Phosphate [cytosol] + H+ [cytosol] | several | - | WP_058965396.1 or WP_058966560.1 or ACESYO_RS16155 or WP_058967208.1 or WP_058964349.1 or WP_242868418.1 or WP_058964340.1 | -
rxn05542_c0: oligopeptide-transporting ATPase | L-alanylglycine [extracellular space] + H2O [cytosol] + ATP [cytosol] => L-alanylglycine [cytosol] + ADP [cytosol] + Phosphate [cytosol] + H+ [cytosol] | several | 3.6.3.23, 3.A.1.5.- | ACESYO_RS05950 or WP_058965269.1 | -
rxn05545_c0: Dipeptide transport via ABC system (ala-thr) | ala-L-Thr-L [extracellular space] + H2O [cytosol] + ATP [cytosol] => ala-L-Thr-L [cytosol] + ADP [cytosol] + Phosphate [cytosol] + H+ [cytosol] | several | 3.A.1.5.- | ACESYO_RS05950 or WP_058965269.1 | -
rxn11268_c0: phosphate ABC transporter permease protein | PPi [cytosol] + H+ [cytosol] => PPi [extracellular space] + H+ [extracellular space] | several | - | ACESYO_RS03435 | -
rxn05541_c0: Dipeptide transport via ABC system (ala-glu) | ala-L-glu-L [extracellular space] + H2O [cytosol] + ATP [cytosol] => ala-L-glu-L [cytosol] + ADP [cytosol] + Phosphate [cytosol] + H+ [cytosol] | several | 3.A.1.5.- | ACESYO_RS05950 or WP_058965269.1 | -
rxn05647_c0: salicin transport via PEP:Pyr PTS | Phosphoenolpyruvate [cytosol] + Salicin [extracellular space] <=> Salicin-6P [cytosol] + Pyruvate [cytosol] | several | - | (ptsP or WP_058963394.1 or ptsP) and ACESYO_RS02790 | -
rxn05569_c0: D-glucosamine transport via PEP:Pyr PTS | GLUM [extracellular space] + Phosphoenolpyruvate [cytosol] <=> D-Glucosamine phosphate [cytosol] + Pyruvate [cytosol] | several | - | (ptsP or WP_058963394.1 or ptsP) and ACESYO_RS02790 | -
rxn05560_c0: D-fructose transport via PEP:Pyr PTS | D-Fructose [extracellular space] + Phosphoenolpyruvate [cytosol] <=> D-fructose-1-phosphate [cytosol] + Pyruvate [cytosol] | several | - | ((ptsP or WP_058963394.1 or ptsP) and ACESYO_RS02790) or ACESYO_RS02795 or ACESYO_RS02795 or ACESYO_RS02795 | -
rxn05617_c0: mannitol transport via PEP:Pyr PTS | D-Mannitol [extracellular space] + Phosphoenolpyruvate [cytosol] <=> D-mannitol-1-phosphate [cytosol] + Pyruvate [cytosol] | several | - | (ptsP or WP_058963394.1 or ptsP) and ACESYO_RS02790 | -
rxn05607_c0: maltose transport via PEP:Pyr PTS | Maltose [extracellular space] + Phosphoenolpyruvate [cytosol] <=> maltose-6-phosphate [cytosol] + Pyruvate [cytosol] | several | - | (ptsP or WP_058963394.1 or ptsP) and ACESYO_RS02790 | -
rxn05655_c0: sucrose transport via PEP:Pyr PTS | Sucrose [extracellular space] + Phosphoenolpyruvate [cytosol] <=> 6-Phosphosucrose [cytosol] + Pyruvate [cytosol] | several | - | (ptsP or WP_058963394.1 or ptsP) and ACESYO_RS02790 | -
rxn05567_c0: Galactitol transport via PEP:Pyr PTS | Dulcose [extracellular space] + Phosphoenolpyruvate [cytosol] <=> Galactitol 1-phosphate [cytosol] + Pyruvate [cytosol] | several | - | (ptsP or WP_058963394.1 or ptsP) and ACESYO_RS02790 | -
rxn05485_c0: N-Acetyl-D-glucosamine transport via PEP:Pyr PTS | N-Acetyl-D-glucosamine [extracellular space] + Phosphoenolpyruvate [cytosol] <=> Pyruvate [cytosol] + N-Acetyl-D-glucosamine 6-phosphate [cytosol] | several | - | (ptsP or WP_058963394.1 or ptsP) and ACESYO_RS02790 | -
rxn05501_c0: arbutin transport via PEP:Pyr PTS | Ursin [extracellular space] + Phosphoenolpyruvate [cytosol] <=> Arbutin-6P [cytosol] + Pyruvate [cytosol] | several | - | (ptsP or WP_058963394.1 or ptsP) and ACESYO_RS02790 | -
rxn08535_c0: Fructose transport via PEP:Pyr PTS (f6p generating) (periplasm) | Phosphoenolpyruvate [cytosol] + D-Fructose [extracellular space] <=> Pyruvate [cytosol] + D-fructose-6-phosphate [cytosol] | several | - | ACESYO_RS11065 or ACESYO_RS11060 | -
rxn09242_c0: D-sorbitol transport via PEP:Pyr PTS (periplasm) | Sorbitol [extracellular space] + Phosphoenolpyruvate [cytosol] <=> Sorbitol 6-phosphate [cytosol] + Pyruvate [cytosol] | several | - | (ptsP or WP_058963394.1 or ptsP) and ACESYO_RS02790 | -
rxn05610_c0: D-mannose transport via PEP:Pyr PTS | D-Mannose [extracellular space] + Phosphoenolpyruvate [cytosol] <=> D-mannose-6-phosphate [cytosol] + Pyruvate [cytosol] | several | - | ACESYO_RS11065 or ACESYO_RS11060 or ACESYO_RS11055 or ACESYO_RS11055 or ((ptsP or WP_058963394.1 or ptsP) and ACESYO_RS02790) | -
rxn05226_c0: D-glucose transport via PEP:Pyr PTS | D-Glucose [extracellular space] + Phosphoenolpyruvate [cytosol] <=> Pyruvate [cytosol] + D-glucose-6-phosphate [cytosol] | several | - | ACESYO_RS03990 or WP_058963619.1 or ((ptsP or WP_058963394.1 or ptsP) and ACESYO_RS02790) | -
rxn02005_c0: trehalose transport via PEP:Pyr PTS | TRHL [extracellular space] + Phosphoenolpyruvate [cytosol] <=> Pyruvate [cytosol] + Trehalose 6-phosphate [cytosol] | several | - | WP_058966345.1 or WP_058966345.1 or ((ptsP or WP_058963394.1 or ptsP) and ACESYO_RS02790) | -
rxn05516_c0: Cadmium-translocating P-type ATPase | Cd2+ [cytosol] + H2O [cytosol] + ATP [cytosol] => Cd2+ [extracellular space] + ADP [cytosol] + Phosphate [cytosol] + H+ [cytosol] | several | 3.6.3.3, 3.6.3.46, 3.A.3.-.- | WP_058965396.1 or WP_058966560.1 or ACESYO_RS16155 or WP_058967208.1 or WP_058964349.1 or WP_242868418.1 or WP_058964340.1 | -
rxn08192_c0: Cob(1)alamin transport via ABC system (periplasm) | Cbl [extracellular space] + H2O [cytosol] + ATP [cytosol] => Cbl [cytosol] + ADP [cytosol] + Phosphate [cytosol] + H+ [cytosol] | several | 3.6.3.33 | WP_058963452.1 or WP_058963451.1 or WP_058963453.1 | -
rxn05158_c0: ATP phosphohydrolase (glycerol-3-phosphate-importing) | Glycerol-3-phosphate [extracellular space] + H2O [cytosol] + ATP [cytosol] => ADP [cytosol] + Phosphate [cytosol] + H+ [cytosol] + Glycerol-3-phosphate [cytosol] | several | 3.6.3.20, 7.6.2.j | WP_058966760.1 or WP_058966762.1 or WP_242868495.1 | -
rxn05298_c0: Na+/glutamate symport | L-Glutamate [extracellular space] + Na+ [extracellular space] <=> Na+ [cytosol] + L-Glutamate [cytosol] | several | - | ACESYO_RS16080 or WP_058965187.1 | -
rxn05297_c0: GLUt2 | L-Glutamate [extracellular space] + H+ [extracellular space] <=> L-Glutamate [cytosol] + H+ [cytosol] | several | - | WP_058965187.1 | -
rxn05514_c0: calcium transport in/out via proton antiporter | Ca2+ [cytosol] + H+ [extracellular space] <=> Ca2+ [extracellular space] + H+ [cytosol] | several | 2.A.19.-.- | ACESYO_RS06895 | -
rxn05161_c0: nonpolar-amino-acid-transporting ATPase | L-Leucine [extracellular space] + H2O [cytosol] + ATP [cytosol] => L-Leucine [cytosol] + ADP [cytosol] + Phosphate [cytosol] + H+ [cytosol] | several | 3.6.3.22 | WP_058966459.1 or WP_058966461.1 or ACESYO_RS11285 or WP_058966456.1 or ACESYO_RS11290 | -
rxn05526_c0: chromate transport out via proton antiport | chromate [cytosol] + H+ [extracellular space] <=> chromate [extracellular space] + H+ [cytosol] | several | 2.A.51.-.- | ACESYO_RS13805 or ACESYO_RS11170 or WP_058965858.1 or WP_058963053.1 | -
rxn05539_c0: oligopeptide-transporting ATPase | Cys-Gly [extracellular space] + H2O [cytosol] + ATP [cytosol] => Cys-Gly [cytosol] + ADP [cytosol] + Phosphate [cytosol] + H+ [cytosol] | several | 3.6.3.23, 3.A.1.5.- | ACESYO_RS05950 or WP_058965269.1 or WP_058966132.1 | -
rxn05466_c0: Ammonia transport via diffusion | NH3 [extracellular space] <=> NH3 [cytosol] | several | - | WP_242868402.1 | -
rxn05174_c0: nickel transport via ABC system | Ni2+ [extracellular space] + H2O [cytosol] + ATP [cytosol] => Ni2+ [cytosol] + ADP [cytosol] + Phosphate [cytosol] + H+ [cytosol] | several | 3.6.3.24, 7.2.2.i | WP_058966138.1 or WP_058966136.1 or WP_058966134.1 or WP_058967207.1 or WP_058963577.1 or ACESYO_RS05945 | -
rxn05595_c0: potassium irreversible transport via proton symporter | K+ [extracellular space] + H+ [extracellular space] <=> K+ [cytosol] + H+ [cytosol] | several | 2.A.37.-.- | WP_058963447.1 | -
rxn05535_c0: oligopeptide-transporting ATPase | Gly-Met [extracellular space] + H2O [cytosol] + ATP [cytosol] => Gly-Met [cytosol] + ADP [cytosol] + Phosphate [cytosol] + H+ [cytosol] | several | 3.6.3.23, 3.A.1.5.- | ACESYO_RS05950 or WP_058965269.1 | -
rxn05145_c0: phosphate-transporting ATPase | Phosphate [extracellular space] + H2O [cytosol] + ATP [cytosol] => ADP [cytosol] + 2 Phosphate [cytosol] + H+ [cytosol] | several | 3.6.3.27, 3.A.1.7.-, 7.3.2.1 | pstB or WP_058963904.1 or WP_058966926.1 or WP_242868328.1 or WP_058963508.1 or ACESYO_RS14955 or WP_058963701.1 or WP_058963044.1 or WP_058966649.1 or WP_058967034.1 or pstA or WP_058964006.1 or WP_077138532.1 | -
rxn05219_c0: nonpolar-amino-acid-transporting ATPase | L-Methionine [extracellular space] + H2O [cytosol] + ATP [cytosol] => L-Methionine [cytosol] + ADP [cytosol] + Phosphate [cytosol] + H+ [cytosol] | several | 3.6.3.22 | (ACESYO_RS06315 and WP_058963648.1) or ACESYO_RS06310 | -
rxn05211_c0: Transport of citrate, extracellular | Citrate [extracellular space] + H+ [extracellular space] <=> Citrate [cytosol] + H+ [cytosol] | several | 2.A.1.6.- | ACESYO_RS13425 | -
rxn05150_c0: zinc transport via ABC system | Zn2+ [extracellular space] + H2O [cytosol] + ATP [cytosol] => Zn2+ [cytosol] + ADP [cytosol] + Phosphate [cytosol] + H+ [cytosol] | several | 3.A.1.15.-, 7.2.2.s | WP_172733320.1 or WP_058964379.1 or WP_058964378.1 | -
rxn05533_c0: oligopeptide-transporting ATPase | ala-L-asp-L [extracellular space] + H2O [cytosol] + ATP [cytosol] => ala-L-asp-L [cytosol] + ADP [cytosol] + Phosphate [cytosol] + H+ [cytosol] | several | 3.6.3.23, 3.A.1.5.- | ACESYO_RS05950 or WP_058965269.1 | -
rxn05681_c0: 2-dehydro-3-deoxy-D-gluconate transport via proton symport, reversible | 2-keto-3-deoxygluconate [extracellular space] + H+ [extracellular space] <=> 2-keto-3-deoxygluconate [cytosol] + H+ [cytosol] | several | - | WP_058962716.1 | -
rxn12850_c0: Gly-Phe ABC transporters | Gly-Phe [extracellular space] + H2O [cytosol] + ATP [cytosol] => ADP [cytosol] + Phosphate [cytosol] + H+ [cytosol] + Gly-Phe [cytosol] | several | 3.A.1.5.- | ACESYO_RS05950 or WP_058965269.1 | -
rxn05175_c0: spermidine transport via ABC system | Spermidine [extracellular space] + H2O [cytosol] + ATP [cytosol] => Spermidine [cytosol] + ADP [cytosol] + Phosphate [cytosol] + H+ [cytosol] | several | 3.6.3.31 | ACESYO_RS08615 or WP_058966125.1 or WP_058966119.1 or ACESYO_RS08610 | -
rxn05188_c0: ferrichrome transport via ABC system | Ferrichrome [extracellular space] + H2O [cytosol] + ATP [cytosol] => Ferrichrome [cytosol] + ADP [cytosol] + Phosphate [cytosol] + H+ [cytosol] | several | - | WP_058965366.1 and WP_058965365.1 and ACESYO_RS05750 | -
rxn05183_c0: D-methionine transport via ABC system | D-Methionine [extracellular space] + H2O [cytosol] + ATP [cytosol] => D-Methionine [cytosol] + ADP [cytosol] + Phosphate [cytosol] + H+ [cytosol] | several | 7.4.2.j | ACESYO_RS06315 and WP_058963648.1 | -
rxn05217_c0: Aspartate-H+ symport | L-Aspartate [extracellular space] + H+ [extracellular space] <=> L-Aspartate [cytosol] + H+ [cytosol] | several | - | WP_058965187.1 | -
rxn12848_c0: Gly-Cys ABC transporters | Gly-Cys [extracellular space] + H2O [cytosol] + ATP [cytosol] => ADP [cytosol] + Phosphate [cytosol] + H+ [cytosol] + Gly-Cys [cytosol] | several | 3.A.1.5.- | ACESYO_RS05950 or WP_058965269.1 or WP_058963576.1 or ACESYO_RS02895 or WP_058963386.1 or ACESYO_RS02890 or ACESYO_RS05930 or ACESYO_RS02775 | -
rxn05163_c0: putrescine transport via ABC system | Putrescine [extracellular space] + H2O [cytosol] + ATP [cytosol] => ADP [cytosol] + Phosphate [cytosol] + H+ [cytosol] + Putrescine [cytosol] | several | 3.6.3.31 | ACESYO_RS08615 or WP_058966125.1 or WP_058966119.1 or ACESYO_RS08610 | -
rxn05547_c0: oligopeptide-transporting ATPase | Gly-Gln [extracellular space] + H2O [cytosol] + ATP [cytosol] => ADP [cytosol] + Phosphate [cytosol] + H+ [cytosol] + Gly-Gln [cytosol] | several | 3.6.3.23, 3.A.1.5.- | ACESYO_RS05950 or WP_058965269.1 | -
rxn05645_c0: riboflavin transport in via proton symport | Riboflavin [extracellular space] + H+ [extracellular space] <=> H+ [cytosol] + Riboflavin [cytosol] | several | - | ACESYO_RS07230 | -
rxn08661_c0: glycine transport in via sodium symport (periplasm) | Glycine [extracellular space] + Na+ [extracellular space] <=> Glycine [cytosol] + Na+ [cytosol] | several | - | WP_058963087.1 | -
rxn08475_c0: iron (II) transport via diffusion (extracellular to periplasm) | Fe2+ [cytosol] <=> Fe2+ [extracellular space] | several | - | WP_058964344.1 or WP_058965400.1 or WP_058963532.1 or WP_058963191.1 | -
rxn05170_c0: Maltose-ABC transport | H2O [cytosol] + ATP [cytosol] + Maltose [extracellular space] => ADP [cytosol] + Phosphate [cytosol] + H+ [cytosol] + Maltose [cytosol] | several | 3.6.3.18, 3.6.3.19, 3.A.1.1.- | WP_058964266.1 or WP_058964268.1 or WP_058964267.1 or WP_242868467.1 or ACESYO_RS02620 or WP_058962817.1 or WP_058963302.1 or ACESYO_RS10190 or WP_058963358.1 or ACESYO_RS15165 or WP_058964165.1 or ACESYO_RS10195 or WP_242868474.1 or ACESYO_RS09555 | -
rxn05312_c0: Inorganic phosphate transporter | Phosphate [cytosol] + H+ [cytosol] => Phosphate [extracellular space] + H+ [extracellular space] | several | 2.A.20.-.- | ACESYO_RS03435 | -
rxn12851_c0: Gly-Try ABC transporters | Gly-Tyr [extracellular space] + H2O [cytosol] + ATP [cytosol] => ADP [cytosol] + Phosphate [cytosol] + H+ [cytosol] + Gly-Tyr [cytosol] | several | 3.A.1.5.- | ACESYO_RS05950 or WP_058965269.1 | -
rxn05209_c0: Proton sodium antiport | H+ [cytosol] + Na+ [extracellular space] <=> H+ [extracellular space] + Na+ [cytosol] | several | - | ACESYO_RS08285 or WP_058966816.1 or ACESYO_RS09150 or WP_058966816.1 or ACESYO_RS09150 or ACESYO_RS06895 | -
rxn08241_c0: cobalt (Co+2) transport via diffusion (extracellular to periplasm) | Co2+ [cytosol] <=> Co2+ [extracellular space] | several | - | WP_058963938.1 or ACESYO_RS11180 | -
rxn05613_c0: L-methionine S-oxide transport via ABC system | L-Methionine S-oxide [extracellular space] + H2O [cytosol] + ATP [cytosol] => ADP [cytosol] + Phosphate [cytosol] + H+ [cytosol] + L-Methionine S-oxide [cytosol] | several | - | ACESYO_RS06315 and WP_058963648.1 | -
rxn08715_c0: Mercury (Hg+2) ABC transporter (periplasm) | Hg2+ [cytosol] + H2O [cytosol] + ATP [cytosol] => Hg2+ [extracellular space] + ADP [cytosol] + Phosphate [cytosol] + H+ [cytosol] | several | - | WP_058965396.1 or WP_058966560.1 or ACESYO_RS16155 or WP_058967208.1 or WP_058964349.1 or WP_242868418.1 or WP_058964340.1 | -
rxn05544_c0: oligopeptide-transporting ATPase | Ala-Leu [extracellular space] + H2O [cytosol] + ATP [cytosol] => ADP [cytosol] + Phosphate [cytosol] + H+ [cytosol] + Ala-Leu [cytosol] | several | 3.6.3.23, 3.A.1.5.- | ACESYO_RS05950 or WP_058965269.1 | -
rxn05537_c0: oligopeptide-transporting ATPase | gly-asp-L [extracellular space] + H2O [cytosol] + ATP [cytosol] => ADP [cytosol] + Phosphate [cytosol] + H+ [cytosol] + gly-asp-L [cytosol] | several | 3.6.3.23 | ACESYO_RS05950 or WP_058965269.1 | -
rxn05313_c0: phosphate transport in/out via three Na+ symporter | Phosphate [extracellular space] + 3 Na+ [extracellular space] <=> Phosphate [cytosol] + 3 Na+ [cytosol] | several | 2.A.58.-.- | WP_058963535.1 or ACESYO_RS02690 | -
rxn05538_c0: Dipeptide transport via ABC system (gly-pro-L) | gly-pro-L [extracellular space] + H2O [cytosol] + ATP [cytosol] => ADP [cytosol] + Phosphate [cytosol] + H+ [cytosol] + gly-pro-L [cytosol] | several | 3.A.1.5.- | ACESYO_RS05950 or WP_058965269.1 | -
rxn05651_c0: sulfate transport in via proton symport | Sulfate [extracellular space] + H+ [extracellular space] <=> Sulfate [cytosol] + H+ [cytosol] | several | 2.A.53.-.- | WP_058965375.1 | -
rxn12849_c0: Gly-Leu ABC transporters | Gly-Leu [extracellular space] + H2O [cytosol] + ATP [cytosol] => ADP [cytosol] + Phosphate [cytosol] + H+ [cytosol] + Gly-Leu [cytosol] | several | 3.A.1.5.- | ACESYO_RS05950 or WP_058965269.1 | -
rxn05179_c0: nonpolar-amino-acid-transporting ATPase | L-Isoleucine [extracellular space] + H2O [cytosol] + ATP [cytosol] => ADP [cytosol] + Phosphate [cytosol] + H+ [cytosol] + L-Isoleucine [cytosol] | several | 3.6.3.22 | WP_058966461.1 or ACESYO_RS11285 or WP_058966456.1 or ACESYO_RS11290 or WP_058966459.1 | -
rxn05223_c0: Biotin ABC transporter | BIOT [extracellular space] + H2O [cytosol] + ATP [cytosol] => BIOT [cytosol] + ADP [cytosol] + Phosphate [cytosol] + H+ [cytosol] | several | - | WP_058965160.1 or WP_058963501.1 | -
rxn05596_c0: potassium transport out via proton antiport | H+ [extracellular space] + K+ [cytosol] <=> H+ [cytosol] + K+ [extracellular space] | several | 2.A.37.-.- | ACESYO_RS15810 | -
rxn05187_c0: Vitamin ABC transport | Vitamin B12 [extracellular space] + H2O [cytosol] + ATP [cytosol] => Vitamin B12 [cytosol] + ADP [cytosol] + Phosphate [cytosol] + H+ [cytosol] | several | - | WP_058963452.1 or WP_058963451.1 or WP_058963453.1 | -
rxn05534_c0: Dipeptide transport via ABC system (gly-glu) | gly-glu-L [extracellular space] + H2O [cytosol] + ATP [cytosol] => ADP [cytosol] + Phosphate [cytosol] + H+ [cytosol] + gly-glu-L [cytosol] | several | - | ACESYO_RS05950 or WP_058965269.1 | -
rxn05540_c0: oligopeptide-transporting ATPase | Ala-Gln [extracellular space] + H2O [cytosol] + ATP [cytosol] => ADP [cytosol] + Phosphate [cytosol] + H+ [cytosol] + Ala-Gln [cytosol] | several | 3.6.3.23, 3.A.1.5.- | ACESYO_RS05950 or WP_058965269.1 | -
rxn05197_c0: Uracil permease | Uracil [extracellular space] + H+ [extracellular space] <=> H+ [cytosol] + Uracil [cytosol] | several | 2.A.40.-.- | WP_058964371.1 | -
rxn05536_c0: Dipeptide transport via ABC system (met-ala) | met-L-ala-L [extracellular space] + H2O [cytosol] + ATP [cytosol] => ADP [cytosol] + Phosphate [cytosol] + H+ [cytosol] + met-L-ala-L [cytosol] | several | 3.A.1.5.- | ACESYO_RS05950 or WP_058965269.1 | -
rxn05168_c0: nonpolar-amino-acid-transporting ATPase | L-Valine [extracellular space] + H2O [cytosol] + ATP [cytosol] => ADP [cytosol] + Phosphate [cytosol] + H+ [cytosol] + L-Valine [cytosol] | several | 3.6.3.22 | WP_058966461.1 or ACESYO_RS11285 or WP_058966456.1 or ACESYO_RS11290 or WP_058966459.1 | -
rxn05546_c0: Dipeptide transport via ABC system (gly-asn) | gly-asn-L [extracellular space] + H2O [cytosol] + ATP [cytosol] => gly-asn-L [cytosol] + ADP [cytosol] + Phosphate [cytosol] + H+ [cytosol] | several | 3.A.1.5.- | ACESYO_RS05950 or WP_058965269.1 | -
rxn05206_c0: Potassium uptake | K+ [extracellular space] <=> K+ [cytosol] | several | 1.A.1.-.- | ACESYO_RS07225 | -
rxn05543_c0: oligopeptide-transporting ATPase | Ala-His [extracellular space] + H2O [cytosol] + ATP [cytosol] => ADP [cytosol] + Phosphate [cytosol] + H+ [cytosol] + Ala-His [cytosol] | several | 3.6.3.23, 3.A.1.5.- | ACESYO_RS05950 or WP_058965269.1 | -
rxn05177_c0: thiamine transport via ABC system | Thiamin [extracellular space] + H2O [cytosol] + ATP [cytosol] => ADP [cytosol] + Phosphate [cytosol] + H+ [cytosol] + Thiamin [cytosol] | several | 7.6.2.p | ACESYO_RS03465 or WP_058962904.1 | -
rxn08070_c0: Adenosylcobalamin transport via ABC system (periplasm) | Calomide [extracellular space] + H2O [cytosol] + ATP [cytosol] => ADP [cytosol] + Phosphate [cytosol] + H+ [cytosol] + Calomide [cytosol] | several | 3.6.3.33 | WP_058963453.1 or WP_058963452.1 or WP_058963451.1 | -
rxn08098_c0: D-alanyl-D-alanine (DalaDala) transport via ABC system (periplasm) | Ala-Ala [extracellular space] + H2O [cytosol] + ATP [cytosol] => ADP [cytosol] + Phosphate [cytosol] + H+ [cytosol] + Ala-Ala [cytosol] | several | 3.6.3.23 | WP_058966132.1 | -
rxn09195_c0: psicoselysine transport via proton symport (periplasm) | psicoselysine [extracellular space] + H+ [extracellular space] <=> H+ [cytosol] + psicoselysine [cytosol] | several | - | WP_058965533.1 | -
rxn08533_c0: Fructoselysine transport via proton symport (periplasm) | fructoselysine [extracellular space] + H+ [extracellular space] <=> H+ [cytosol] + fructoselysine [cytosol] | several | - | WP_058965533.1 | -
rxn05319_c0: H2Ot5 | H2O [cytosol] => H2O [extracellular space] | several | - | - | -
rxn05195_c0: ATP phosphohydrolase (ferric-ion-transporting) | fe3 [extracellular space] + H2O [cytosol] + ATP [cytosol] => fe3 [cytosol] + ADP [cytosol] + Phosphate [cytosol] + H+ [cytosol] | several | 3.6.3.30, 7.2.2.e | - | -
rxn05467_c0: CO2 transporter via diffusion | CO2 [extracellular space] <=> CO2 [cytosol] | several | - | - | -
rxn09689_c0: Transport of 7,8-diaminononanoate, extracellular | 7-8-Diaminononanoate [cytosol] + H+ [cytosol] => H+ [extracellular space] + 7-8-Diaminononanoate [extracellular space] | several | - | - | -
rxn05317_c0: Transport of deoxyadenosine, extracellular | H+ [extracellular space] + Deoxyadenosine [extracellular space] => H+ [cytosol] + Deoxyadenosine [cytosol] | several | - | - | -
rxn13781_c0: Dephospho-CoA transporter | 2 H+ [extracellular space] + Dephospho-CoA [extracellular space] => 2 H+ [cytosol] + Dephospho-CoA [cytosol] | several | - | - | -
rxn05148_c0: Heme transport via ABC system | H2O [cytosol] + ATP [cytosol] + Heme [extracellular space] => ADP [cytosol] + Phosphate [cytosol] + Heme [cytosol] + H+ [cytosol] | several | - | - | -
rxn05663_c0: L-tryptophan transport in via proton symport | L-Tryptophan [extracellular space] + H+ [extracellular space] => L-Tryptophan [cytosol] + H+ [cytosol] | several | 2.A.3.1.- | - | -
rxn05618_c0: manganese transport in via proton symport | Mn2+ [extracellular space] + H+ [extracellular space] => Mn2+ [cytosol] + H+ [cytosol] | several | 2.A.55.-.- | - | -
rxn09701_c0: Transport of 8-amino-7-oxononanoate, extracellular | H+ [extracellular space] + 8-Amino-7-oxononanoate [extracellular space] => H+ [cytosol] + 8-Amino-7-oxononanoate [cytosol] | several | - | - | -
rxn05255_c0: folate transport via proton simport | H+ [extracellular space] + Folate [extracellular space] => H+ [cytosol] + Folate [cytosol] | several | - | - | -
rxn07917_c0: 1,2 diacylglycerol transport via flipping (periplasm to cytoplasm, n-C18:0) | 1,2-Diacyl-sn-glycerol dioctadecanoyl [extracellular space] => 1,2-Diacyl-sn-glycerol dioctadecanoyl [cytosol] | several | - | - | -
rxn08676_c0: Reduced glutathione via ABC system (periplasm) | H2O [cytosol] + ATP [cytosol] + GSH [extracellular space] => ADP [cytosol] + Phosphate [cytosol] + GSH [cytosol] + H+ [cytosol] | several | 7.4.2.i | - | -
rxn08233_c0: Chloride/proton antiport | H+ [cytosol] + 2 Cl- [extracellular space] => H+ [extracellular space] + 2 Cl- [cytosol] | several | - | - | -
rxn29260_c0: TRANS-RXNBWI-115525 | H+ [cytosol] + fe3 [extracellular space] => H+ [extracellular space] + fe3 [cytosol] | several | - | - | -
rxn10481_c0: Copper transport via ABC system | Cu2+ [extracellular space] + H2O [cytosol] + ATP [cytosol] => Cu2+ [cytosol] + ADP [cytosol] + Phosphate [cytosol] + H+ [cytosol] | several | - | WP_058965396.1 or WP_058964349.1 or WP_058967208.1 or WP_242868418.1 or WP_058964340.1 or WP_058966560.1 or WP_058963811.1 or ACESYO_RS16155 | -
rxn05528_c0: Copper-transporting ATPase | H2O [cytosol] + ATP [cytosol] + Cu2+ [cytosol] => ADP [cytosol] + Phosphate [cytosol] + Cu2+ [extracellular space] + H+ [cytosol] | several | 3.6.3.-, 3.6.3.4, 3.A.3.-.- | WP_058965396.1 or WP_058964349.1 or WP_058967208.1 or WP_242868418.1 or WP_058964340.1 or WP_058966560.1 or WP_058963811.1 or ACESYO_RS16155 | -
rxn05616_c0: magnesium transport in/out via permease (no H+) | Mg [cytosol] <=> Mg [extracellular space] | several | 1.A.35.-.- | WP_058963938.1 or ACESYO_RS11180 | -
rxn08924_c0: Mg2+-importing ATPase | H2O [cytosol] + ATP [cytosol] + Mg [extracellular space] => ADP [cytosol] + Phosphate [cytosol] + H+ [cytosol] + Mg [cytosol] | several | 3.6.3.2, 7.2.2.m | - | -
rxn08921_c0: magnesium (Mg+2) transport in/out via proton antiport (periplasm) | 2 H+ [cytosol] + Mg [extracellular space] => 2 H+ [extracellular space] + Mg [cytosol] | several | - | - | -
rxn14424_c0: cytochrome-aa oxidase (2 protons translocated) | cytochrome-aa-red [cytosol] + 0.5 O2 [cytosol] + 4 H+ [cytosol] => cytochrome-aa-ox [cytosol] + H2O [cytosol] + 2 H+ [extracellular space] | several | - | - | -
rxn14423_c0: cytochrome-aa reductase (menaquinol: 2 protons) | Menaquinol 8 [cytosol] + cytochrome-aa-ox [cytosol] => 2 H+ [extracellular space] + Menaquinone 8 [cytosol] + cytochrome-aa-red [cytosol] | several | - | - | -

Genes: WP_058963882.1, WP_058963879.1, ACESYO_RS10965, WP_058963883.1, ACESYO_RS06315, WP_058963648.1, WP_058965396.1, WP_058966560.1, ACESYO_RS16155, WP_058967208.1, WP_058964349.1, WP_242868418.1, WP_058964340.1, ACESYO_RS05950, WP_058965269.1, ACESYO_RS03435, ptsP, WP_058963394.1, ACESYO_RS02790, WP_058963452.1, WP_058963451.1, WP_058963453.1, ACESYO_RS02795, WP_058966760.1, WP_058966762.1, WP_242868495.1, ACESYO_RS16080, WP_058965187.1, ACESYO_RS06895, WP_058963811.1, WP_058966459.1, WP_058966461.1, ACESYO_RS11285, WP_058966456.1, ACESYO_RS11290, ACESYO_RS13805, ACESYO_RS11170, WP_058965858.1, WP_058963053.1, WP_058966132.1, WP_242868402.1, WP_058966138.1, WP_058966136.1, WP_058966134.1, WP_058967207.1, WP_058963577.1, ACESYO_RS05945, WP_058963447.1, pstB, WP_058963904.1, WP_058966926.1, WP_242868328.1, WP_058963508.1, ACESYO_RS14955, WP_058963701.1, WP_058963044.1, WP_058966649.1, WP_058967034.1, pstA, WP_058964006.1, WP_077138532.1, ACESYO_RS06310, ACESYO_RS13425, WP_172733320.1, WP_058964379.1, WP_058964378.1, WP_058962716.1, ACESYO_RS08615, WP_058966125.1, WP_058966119.1, ACESYO_RS08610, WP_058965366.1, WP_058965365.1, ACESYO_RS05750, WP_058963576.1, ACESYO_RS02895, WP_058963386.1, ACESYO_RS02890, ACESYO_RS05930, ACESYO_RS02775, ACESYO_RS11065, ACESYO_RS11060, ACESYO_RS07230, WP_058963087.1, ACESYO_RS11055, WP_058964344.1, WP_058965400.1, WP_058963532.1, WP_058963191.1, WP_058964266.1, WP_058964268.1, WP_058964267.1, WP_242868467.1, ACESYO_RS02620, WP_058962817.1, WP_058963302.1, ACESYO_RS10190, WP_058963358.1, ACESYO_RS15165, WP_058964165.1, ACESYO_RS10195, WP_242868474.1, ACESYO_RS09555, ACESYO_RS08285, WP_058966816.1, ACESYO_RS09150, WP_058963938.1, ACESYO_RS11180, ACESYO_RS03990, WP_058963619.1, WP_058963535.1, ACESYO_RS02690, WP_058966345.1, WP_058965375.1, WP_058965160.1, WP_058963501.1, ACESYO_RS15810, WP_058964371.1, ACESYO_RS07225, ACESYO_RS03465, WP_058962904.1, WP_058965533.1